One subsystem of AGORA 1.03 Fusobacterium nucleatum subsp. vincentii 4_1_13, a genome-scale metabolic model of Fusobacterium nucleatum subsp. vincentii 4_1_13: 18 reactions and 3 genes.

reaction | equation | compartment | EC | gene rule | PMID
Hydrolysis of L-alanyl-L-aspartate | L-alanyl-L-aspartate + Water <=> L-alanine + L-aspartate(1-) | cytosol | - | 469606.3.peg.1910 or 469606.3.peg.340 or 469606.3.peg.359 | -
Hydrolysis of L-alanyl-L-glutamine | L-alanyl-L-glutamine + Water <=> L-alanine + L-glutamine | cytosol | - | 469606.3.peg.1910 or 469606.3.peg.340 or 469606.3.peg.359 | -
Hydrolysis of L-alanyl-L-glutamate | L-alanyl-L-glutamate + Water <=> L-alanine + L-glutamate(1-) | cytosol | - | 469606.3.peg.1910 or 469606.3.peg.340 or 469606.3.peg.359 | -
Hydrolysis of L-alanylglycine | L-alanylglycine + Water <=> L-alanine + Glycine | cytosol | - | 469606.3.peg.1910 or 469606.3.peg.340 or 469606.3.peg.359 | -
Hydrolysis of L-alanyl-L-histidine | L-alanyl-L-histidine + Water <=> L-alanine + L-histidine | cytosol | - | 469606.3.peg.1910 or 469606.3.peg.340 or 469606.3.peg.359 | -
Hydrolysis of L-alanyl-L-leucine | L-alanyl-L-leucine + Water <=> L-alanine + L-leucine | cytosol | - | 469606.3.peg.1910 or 469606.3.peg.340 or 469606.3.peg.359 | -
Hydrolysis of L-alanyl-L-threonine | L-alanyl-L-threonine + Water <=> L-alanine + L-threonine | cytosol | - | 469606.3.peg.1910 or 469606.3.peg.340 or 469606.3.peg.359 | -
Hydrolysis of L-methionyl-L-alanine | Water + L-methionyl-L-alanine <=> L-alanine + L-methionine | cytosol | - | 469606.3.peg.1910 or 469606.3.peg.340 or 469606.3.peg.359 | -
Hydrolysis of Glycyl-L-methionine | Glycyl-L-methionine + Water <=> Glycine + L-methionine | cytosol | - | 469606.3.peg.1910 or 469606.3.peg.340 or 469606.3.peg.359 | -
Hydrolysis of Glycyl-L-asparagine | Glycyl-L-asparagine + Water <=> L-asparagine + Glycine | cytosol | - | 469606.3.peg.1910 or 469606.3.peg.340 or 469606.3.peg.359 | -
Hydrolysis of Glycyl-L-aspartate | Glycyl-L-aspartate + Water <=> L-aspartate(1-) + Glycine | cytosol | - | 469606.3.peg.1910 or 469606.3.peg.340 or 469606.3.peg.359 | -
Hydrolysis of Glycyl-L-glutamine | Glycyl-L-glutamine + Water <=> L-glutamine + Glycine | cytosol | - | 469606.3.peg.1910 or 469606.3.peg.340 or 469606.3.peg.359 | -
Hydrolysis of Glycyl-L-glutamate | Glycyl-L-glutamate + Water <=> L-glutamate(1-) + Glycine | cytosol | - | 469606.3.peg.1910 or 469606.3.peg.340 or 469606.3.peg.359 | -
Hydrolysis of Glycylleucine | Glycylleucine + Water <=> Glycine + L-leucine | cytosol | 3.4.11.2 | 469606.3.peg.1910 or 469606.3.peg.340 or 469606.3.peg.359 | -
Hydrolysis of Glycylphenylalanine | Glycylphenylalanine + Water <=> Glycine + L-phenylalanine | cytosol | 3.4.11.2, 3.4.13 | 469606.3.peg.1910 or 469606.3.peg.340 or 469606.3.peg.359 | -
Hydrolysis of Prolylglycine | Glycylproline + Water <=> Glycine + L-proline | cytosol | 3.4.13.18 | 469606.3.peg.1910 or 469606.3.peg.340 or 469606.3.peg.359 | -
Hydrolysis of Glycyl-L-tyrosine | Glycyl-L-tyrosine + Water <=> Glycine + L-tyrosine | cytosol | - | 469606.3.peg.1910 or 469606.3.peg.340 or 469606.3.peg.359 | -
Gly-Cys aminopeptidase | Gly-Cys + Water => L-cysteine + Glycine | cytosol | - | 469606.3.peg.1910 or 469606.3.peg.340 or 469606.3.peg.359 | -

Genes: 469606.3.peg.1910, 469606.3.peg.340, 469606.3.peg.359

Subsystem: Peptide metabolism